One subsystem of P. pastoris model iMT1026 v3 (Ampholyt/ppa-yli-comparison), a genome-scale metabolic model of Komagataella phaffii GS115: 15 reactions and 16 genes.

reaction | equation | compartment | EC | gene rule | PMID
uroporphyrinogen decarboxylase (uroporphyrinogen I) | 4 H+ + Uroporphyrinogen I => 4 CO2 + Coproporphyrinogen I | cytosol | 4.1.1.37 | PAS_chr3_0954 | -
5-aminolevulinate synthase | H+ + Succinyl-CoA + Glycine => CO2 + CoA + 5-Aminolevulinate | mitochondria | 2.3.1.37 | PAS_chr2-1_0716 | -
porphobilinogen synthase | 2 5-Aminolevulinate => 2 H2O + H+ + Porphobilinogen | cytosol | 4.2.1.24 | PAS_chr4_0418 | -
hydroxymethylbilane synthase | H2O + 4 Porphobilinogen => 4 Ammonium + Hydroxymethylbilane | cytosol | 2.5.1.61 | PAS_chr1-4_0303 | -
uroporphyrinogen-III synthase | Hydroxymethylbilane => H2O + Uroporphyrinogen III | cytosol | 4.2.1.75 | PAS_chr2-1_0533 | -
uroporphyrinogen methyltransferase | 2 S-Adenosyl-L-methionine + Uroporphyrinogen III => H+ + 2 S-Adenosyl-L-homocysteine + dihydrosirohydrochlorin | cytosol | 2.1.1.107 | PAS_chr1-3_0078 | -
sirohydrochlorin dehydrogenase | NAD+ + dihydrosirohydrochlorin => H+ + NADH + sirohydrochlorin | cytosol | 1.3.1.76 | PAS_chr1-4_0222 | -
sirohydrochlorin ferrochetalase | Fe2+ + sirohydrochlorin => 2 H+ + Siroheme | cytosol | 4.99.1.4 | PAS_chr1-4_0222 | -
uroporphyrinogen decarboxylase (uroporphyrinogen III) | 4 H+ + Uroporphyrinogen III => 4 CO2 + Coproporphyrinogen III | cytosol | 4.1.1.37 | PAS_chr3_0954 | -
coproporphyrinogen oxidase (O2 required) | 2 H+ + Oxygen + Coproporphyrinogen III => 2 H2O + 2 CO2 + Protoporphyrinogen IX | cytosol | 1.3.3.3 | PAS_chr3_0943 | -
protoporphyrinogen oxidase, mitochondrial | 3 Oxygen + 2 Protoporphyrinogen IX => 6 H2O + 2 Protoporphyrin | mitochondria | 1.3.3.4 | PAS_chr4_0055 | -
Ferrochelatase, mitochondrial | Fe2+ + Protoporphyrin => 2 H+ + Protoheme | mitochondria | 4.99.1.1 | PAS_chr3_0264 | -
Heme O synthase, mitochondrial | H2O + Protoheme + Farnesyl diphosphate => Diphosphate + Heme O | mitochondria | 2.5.1.- | PAS_chr1-3_0194 | -
Heme O monooxygenase, mitochondrial | Oxygen + NADH + Heme O => H2O + H+ + NAD+ + Heme A | mitochondria | - | PAS_chr4_0449 or PAS_chr3_0058 or PAS_FragB_0042 | -
Cytochrome c apocytochrome-c-lyase | Protoheme => Ferricytochrome c | mitochondria | 4.4.1.17 | PAS_chr2-2_0293 and PAS_chr2-2_0290 | -

Subsystem: Porphyrin and Chlorophyll Metabolism